Biosynthesis of cofactors - Mycobacteroides chelonae (part 1 of 2)
KEGG pathway mche01240
Organism: Mycobacteroides chelonae (Prokaryotes > Bacteria > Actinomycetota > Mycobacteroides)
The steps and any description are KEGG's general ones. This genome's genes are matched to them by orthology.
Only part of this genome's gene assignments is listed here.
Class: Pathway map

Cobalamin biosynthesis, cobyrinate a,c-diamide => cobalamin (module M00122, complete in this genome)
1. Cob(II)yrinate a,c diamide => Adenosyl cobyrinate a,c diamide. 2 ATP + 2 Cob(II)yrinate a,c diamide + [Reduced NADPH---hemoprotein reductase] <=> 2 Triphosphate + 2 Adenosyl cobyrinate a,c diamide + [Oxidized NADPH---hemoprotein reductase] (R12184, EC 2.5.1.17). Catalysed by cob(I)alamin adenosyltransferase: BB28_07235; cob(I)alamin adenosyltransferase: BB28_15985.
2. Adenosyl cobyrinate a,c diamide => Adenosyl cobyrinate hexaamide. Adenosyl cobyrinate a,c diamide + 4 L-Glutamine + 4 ATP + 4 H2O <=> Adenosyl cobyrinate hexaamide + 4 L-Glutamate + 4 Orthophosphate + 4 ADP (R05225, EC 6.3.5.10). Catalysed by adenosylcobyric acid synthase: BB28_16020.
3. Adenosyl cobyrinate hexaamide => Adenosyl cobinamide. ATP + Adenosyl cobyrinate hexaamide + (R)-1-Aminopropan-2-ol <=> ADP + Orthophosphate + Adenosyl cobinamide (R07302, EC 6.3.1.10). Catalysed by adenosylcobinamide-phosphate synthase: BB28_09890.
4. Adenosyl cobinamide => Adenosyl cobinamide phosphate. Adenosyl cobinamide + ATP <=> Adenosyl cobinamide phosphate + ADP (R05221, EC 2.7.1.156). Catalysed by adenosylcobinamide kinase / adenosylcobinamide-phosphate guanylyltransferase: BB28_10160. Alternatively: Adenosyl cobinamide + GTP <=> Adenosyl cobinamide phosphate + GDP (R06558, EC 2.7.1.156). Catalysed by adenosylcobinamide kinase / adenosylcobinamide-phosphate guanylyltransferase: BB28_10160.
  Alternative to steps 3-4: Adenosyl cobyrinate hexaamide => Adenosyl cobinamide phosphate. Adenosyl cobyrinate hexaamide + D-1-Aminopropan-2-ol O-phosphate + ATP <=> Adenosyl cobinamide phosphate + ADP + Orthophosphate (R06529, EC 6.3.1.10). Catalysed by adenosylcobinamide-phosphate synthase: BB28_09890.
5. Adenosyl cobinamide phosphate => Adenosine-GDP-cobinamide. Adenosyl cobinamide phosphate + GTP <=> Adenosine-GDP-cobinamide + Diphosphate (R05222, EC 2.7.7.62). Catalysed by adenosylcobinamide kinase / adenosylcobinamide-phosphate guanylyltransferase: BB28_10160.
6. New starting compound: Dimethylbenzimidazole => N1-(5-Phospho-alpha-D-ribosyl)-5,6-dimethylbenzimidazole. Nicotinate D-ribonucleotide + Dimethylbenzimidazole <=> Nicotinate + N1-(5-Phospho-alpha-D-ribosyl)-5,6-dimethylbenzimidazole + H+ (R04148, EC 2.4.2.21). Catalysed by nicotinate-nucleotide--dimethylbenzimidazole phosphoribosyltransferase: BB28_10155.
7. N1-(5-Phospho-alpha-D-ribosyl)-5,6-dimethylbenzimidazole => alpha-Ribazole. N1-(5-Phospho-alpha-D-ribosyl)-5,6-dimethylbenzimidazole + H2O <=> alpha-Ribazole + Orthophosphate (R04594, EC 3.1.3.73). Catalysed by ribonuclease H / adenosylcobalamin/alpha-ribazole phosphatase: BB28_09925.
8. Adenosine-GDP-cobinamide + alpha-Ribazole => Cobamide coenzyme. Cobamide coenzyme + GMP <=> Adenosine-GDP-cobinamide + alpha-Ribazole (R05223, EC 2.7.8.26). Catalysed by adenosylcobinamide-GDP ribazoletransferase: BB28_10150.

Heme biosynthesis, bacteria, glutamyl-tRNA => coproporphyrin III => heme (module M00926, complete in this genome)
1. L-Glutamyl-tRNA(Glu) => (S)-4-Amino-5-oxopentanoate. L-Glutamyl-tRNA(Glu) + NADPH + H+ <=> (S)-4-Amino-5-oxopentanoate + tRNA(Glu) + NADP+ (R04109, EC 1.2.1.70). Catalysed by glutamyl-tRNA reductase: BB28_20560.
2. (S)-4-Amino-5-oxopentanoate => 5-Aminolevulinate. 5-Aminolevulinate <=> (S)-4-Amino-5-oxopentanoate (R02272, EC 5.4.3.8). Catalysed by glutamate-1-semialdehyde 2,1-aminomutase: BB28_13140.
3. 5-Aminolevulinate => Porphobilinogen. 2 5-Aminolevulinate <=> Porphobilinogen + 2 H2O (R00036, EC 4.2.1.24). Catalysed by porphobilinogen synthase: BB28_20545.
4. Porphobilinogen => Hydroxymethylbilane. 4 Porphobilinogen + H2O <=> Hydroxymethylbilane + 4 Ammonia (R00084, EC 2.5.1.61). Catalysed by hydroxymethylbilane synthase: BB28_20555.
5. Hydroxymethylbilane => Uroporphyrinogen III. Hydroxymethylbilane <=> Uroporphyrinogen III + H2O (R03165, EC 4.2.1.75). Catalysed by uroporphyrinogen-III synthase: BB28_18020; uroporphyrinogen III methyltransferase / synthase: BB28_20550.
6. Uroporphyrinogen III => Coproporphyrinogen III. Uroporphyrinogen III <=> Coproporphyrinogen III + 4 CO2 (R03197, EC 4.1.1.37). Catalysed by uroporphyrinogen decarboxylase: BB28_15005.
7. Coproporphyrinogen III => Coproporphyrin III. Coproporphyrinogen III + 3 Oxygen <=> Coproporphyrin III + 3 Hydrogen peroxide (R04178, EC 1.3.3.15). Catalysed by protoporphyrinogen/coproporphyrinogen III oxidase: BB28_15000.
8. Coproporphyrin III => Fe-coproporphyrin III. Fe-coproporphyrin III + 2 H+ <=> Coproporphyrin III + Fe2+ (R11329, EC 4.99.1.9). Catalysed by protoporphyrin/coproporphyrin ferrochelatase: BB28_13585.
9. Fe-coproporphyrin III => Heme. Fe-coproporphyrin III + 2 Hydrogen peroxide <=> Heme + 2 CO2 + 4 H2O (R11522, EC 1.3.98.5). Catalysed by hydrogen peroxide-dependent heme synthase: BB28_14995.

Siroheme biosynthesis, glutamyl-tRNA => siroheme (module M00846, complete in this genome)
1. L-Glutamyl-tRNA(Glu) => (S)-4-Amino-5-oxopentanoate. Reaction R04109 (BB28_20560), as in step 1 of module M00926.
2. (S)-4-Amino-5-oxopentanoate => 5-Aminolevulinate. Reaction R02272 (BB28_13140), as in step 2 of module M00926.
3. 5-Aminolevulinate => Porphobilinogen. Reaction R00036 (BB28_20545), as in step 3 of module M00926.
4. Porphobilinogen => Hydroxymethylbilane. Reaction R00084 (BB28_20555), as in step 4 of module M00926.
5. Hydroxymethylbilane => Uroporphyrinogen III. Reaction R03165 (BB28_18020, BB28_20550), as in step 5 of module M00926.
6. Uroporphyrinogen III => Precorrin 2. 2 S-Adenosyl-L-methionine + Uroporphyrinogen III <=> 2 S-Adenosyl-L-homocysteine + Precorrin 2 (R03194, EC 2.1.1.107). Catalysed by uroporphyrin-III C-methyltransferase / precorrin-2 dehydrogenase / sirohydrochlorin ferrochelatase: BB28_15905; uroporphyrinogen III methyltransferase / synthase: BB28_20550.
7. Precorrin 2 => Sirohydrochlorin. Precorrin 2 + NAD+ <=> Sirohydrochlorin + NADH + H+ (R03947, EC 1.3.1.76). Catalysed by uroporphyrin-III C-methyltransferase / precorrin-2 dehydrogenase / sirohydrochlorin ferrochelatase: BB28_15905.
8. Sirohydrochlorin => Siroheme. Siroheme + 2 H+ <=> Fe2+ + Sirohydrochlorin (R02864, EC 4.99.1.4). Catalysed by uroporphyrin-III C-methyltransferase / precorrin-2 dehydrogenase / sirohydrochlorin ferrochelatase: BB28_15905.

Tetrahydrofolate biosynthesis, GTP => THF (module M00126, complete in this genome)
1. GTP => Formamidopyrimidine nucleoside triphosphate. GTP + H2O <=> Formamidopyrimidine nucleoside triphosphate (R00428, EC 3.5.4.16). Catalysed by GTP cyclohydrolase IA: BB28_02515.
2. Formamidopyrimidine nucleoside triphosphate => 2,5-Diaminopyrimidine nucleoside triphosphate. Formamidopyrimidine nucleoside triphosphate + H2O <=> 2,5-Diaminopyrimidine nucleoside triphosphate + Formate (R05046, EC 3.5.4.16). Catalysed by GTP cyclohydrolase IA: BB28_02515.
3. 2,5-Diaminopyrimidine nucleoside triphosphate <=> 2,5-Diamino-6-(5'-triphosphoryl-3',4'-trihydroxy-2'-oxopentyl)-amino-4-oxopyrimidine (R05048, EC 3.5.4.16). Catalysed by GTP cyclohydrolase IA: BB28_02515.
4. 2,5-Diamino-6-(5'-triphosphoryl-3',4'-trihydroxy-2'-oxopentyl)-amino-4-oxopyrimidine => 7,8-Dihydroneopterin 3'-triphosphate. 7,8-Dihydroneopterin 3'-triphosphate + H2O <=> 2,5-Diamino-6-(5'-triphosphoryl-3',4'-trihydroxy-2'-oxopentyl)-amino-4-oxopyrimidine (R04639, EC 3.5.4.16). Catalysed by GTP cyclohydrolase IA: BB28_02515.
5. 7,8-Dihydroneopterin 3'-triphosphate => Dihydroneopterin phosphate. Reaction R04638.
6. Dihydroneopterin phosphate => 7,8-Dihydroneopterin. Reaction R04621.
  Alternative to steps 5-6: 7,8-Dihydroneopterin 3'-triphosphate => 7,8-Dihydroneopterin. 7,8-Dihydroneopterin 3'-triphosphate + 3 H2O <=> 7,8-Dihydroneopterin + 3 Orthophosphate (R04620, EC 3.1.3.1). Catalysed by alkaline phosphatase: BB28_00435; alkaline phosphatase D: BB28_19215.
7. 7,8-Dihydroneopterin => 6-(Hydroxymethyl)-7,8-dihydropterin. 7,8-Dihydroneopterin <=> Glycolaldehyde + 6-(Hydroxymethyl)-7,8-dihydropterin (R03504, EC 4.1.2.25). Catalysed by 7,8-dihydroneopterin aldolase/epimerase/oxygenase: BB28_02525.
8. 6-(Hydroxymethyl)-7,8-dihydropterin => 6-Hydroxymethyl-7,8-dihydropterin diphosphate. ATP + 6-(Hydroxymethyl)-7,8-dihydropterin <=> AMP + 6-Hydroxymethyl-7,8-dihydropterin diphosphate (R03503, EC 2.7.6.3). Catalysed by 2-amino-4-hydroxy-6-hydroxymethyldihydropteridine diphosphokinase: BB28_02530.
9. From the product of step 7: 6-(Hydroxymethyl)-7,8-dihydropterin => Dihydropteroate. 6-(Hydroxymethyl)-7,8-dihydropterin + 4-Aminobenzoate <=> Dihydropteroate + H2O (R03066, EC 2.5.1.15). Catalysed by dihydropteroate synthase: BB28_02520.
10. From the product of step 8: 6-Hydroxymethyl-7,8-dihydropterin diphosphate => Dihydropteroate. 6-Hydroxymethyl-7,8-dihydropterin diphosphate + 4-Aminobenzoate <=> Diphosphate + Dihydropteroate (R03067, EC 2.5.1.15). Catalysed by dihydropteroate synthase: BB28_02520.
11. Dihydropteroate => Dihydrofolate. ATP + Dihydropteroate + L-Glutamate <=> ADP + Orthophosphate + Dihydrofolate (R02237, EC 6.3.2.12, 6.3.2.17). Catalysed by dihydrofolate synthase / folylpolyglutamate synthase: BB28_08740.
12. Dihydrofolate <=> Tetrahydrofolate. Tetrahydrofolate + NAD+ <=> Dihydrofolate + NADH + H+ (R00936, EC 1.5.1.3). Catalysed by dihydrofolate reductase: BB28_15645. Alternatively: Tetrahydrofolate + NADP+ <=> Dihydrofolate + NADPH + H+ (R00939, EC 1.5.1.3). Catalysed by dihydrofolate reductase: BB28_15645.

Pyrimidine ribonucleotide biosynthesis, UMP => UDP/UTP,CDP/CTP (module M00052, complete in this genome)
1. UMP <=> UDP. ATP + UMP <=> ADP + UDP (R00158, EC 2.7.4.22). Catalysed by uridylate kinase: pyrH (BB28_16135).
2. UDP <=> UTP. ATP + UDP <=> ADP + UTP (R00156, EC 2.7.4.6). Catalysed by nucleoside-diphosphate kinase: BB28_08750.
3. UTP => CTP. ATP + UTP + Ammonia <=> ADP + Orthophosphate + CTP (R00571, EC 6.3.4.2). Catalysed by CTP synthase: BB28_11855. Alternatively: ATP + UTP + L-Glutamine + H2O <=> ADP + Orthophosphate + CTP + L-Glutamate (R00573, EC 6.3.4.2). Catalysed by CTP synthase: BB28_11855.
4. CTP <=> CDP. ATP + CDP <=> ADP + CTP (R00570, EC 2.7.4.6). Catalysed by nucleoside-diphosphate kinase: BB28_08750.

NAD biosynthesis, aspartate => quinolinate => NAD (module M00115, complete in this genome)
1. L-Aspartate => Iminoaspartate. L-Aspartate + Oxygen <=> Iminoaspartate + Hydrogen peroxide (R00481, EC 1.4.3.16). Catalysed by L-aspartate oxidase: BB28_13340.
2. Iminoaspartate => Quinolinate. Quinolinate + 2 H2O + Orthophosphate <=> Iminoaspartate + Glycerone phosphate (R04292, EC 2.5.1.72). Catalysed by quinolinate synthase: BB28_13345.
3. Quinolinate => Nicotinate D-ribonucleotide. Nicotinate D-ribonucleotide + Diphosphate + CO2 <=> Quinolinate + 5-Phospho-alpha-D-ribose 1-diphosphate (R03348, EC 2.4.2.19). Catalysed by nicotinate-nucleotide pyrophosphorylase (carboxylating): BB28_13335.
4. Nicotinate D-ribonucleotide => Deamino-NAD+. ATP + Nicotinate D-ribonucleotide <=> Diphosphate + Deamino-NAD+ (R03005, EC 2.7.7.18). Catalysed by nicotinate-nucleotide adenylyltransferase: BB28_08830.
5. Deamino-NAD+ => NAD+. ATP + Deamino-NAD+ + Ammonia <=> AMP + Diphosphate + NAD+ (R00189, EC 6.3.1.5). Catalysed by NAD+ synthase: BB28_17375.

Coenzyme A biosynthesis, pantothenate => CoA (module M00120, complete in this genome)
1. Pantothenate => D-4'-Phosphopantothenate. ATP + Pantothenate <=> ADP + D-4'-Phosphopantothenate (R03018, EC 2.7.1.33). Catalysed by type I pantothenate kinase: BB28_06105; type III pantothenate kinase: BB28_02560.
2. D-4'-Phosphopantothenate => (R)-4'-Phosphopantothenoyl-L-cysteine. CTP + D-4'-Phosphopantothenate + L-Cysteine <=> CMP + Diphosphate + (R)-4'-Phosphopantothenoyl-L-cysteine (R04231, EC 6.3.2.5). Catalysed by phosphopantothenoylcysteine decarboxylase / phosphopantothenate---cysteine ligase: BB28_14080.
3. (R)-4'-Phosphopantothenoyl-L-cysteine => Pantetheine 4'-phosphate. (R)-4'-Phosphopantothenoyl-L-cysteine <=> Pantetheine 4'-phosphate + CO2 (R03269, EC 4.1.1.36). Catalysed by phosphopantothenoylcysteine decarboxylase / phosphopantothenate---cysteine ligase: BB28_14080.
4. Pantetheine 4'-phosphate => Dephospho-CoA. ATP + Pantetheine 4'-phosphate <=> Diphosphate + Dephospho-CoA (R03035, EC 2.7.7.3). Catalysed by pantetheine-phosphate adenylyltransferase: BB28_16455.
5. Dephospho-CoA => CoA. ATP + Dephospho-CoA <=> ADP + CoA (R00130, EC 2.7.1.24). Catalysed by dephospho-CoA kinase: coaE (BB28_11530).

Biotin biosynthesis, pimeloyl-ACP/CoA => biotin (module M00123, complete in this genome)
1. Pimeloyl-[acyl-carrier protein] => 8-Amino-7-oxononanoate. Pimeloyl-[acyl-carrier protein] + L-Alanine <=> 8-Amino-7-oxononanoate + Acyl-carrier protein + CO2 (R10124, EC 2.3.1.47). Catalysed by 8-amino-7-oxononanoate synthase: BB28_13410.
2. New starting compound: Pimeloyl-CoA => 8-Amino-7-oxononanoate. Pimeloyl-CoA + L-Alanine <=> 8-Amino-7-oxononanoate + CoA + CO2 (R03210, EC 2.3.1.47). Catalysed by 8-amino-7-oxononanoate synthase: BB28_13410.
3. 8-Amino-7-oxononanoate => 7,8-Diaminononanoate. S-Adenosyl-L-methionine + 8-Amino-7-oxononanoate <=> S-Adenosyl-4-methylthio-2-oxobutanoate + 7,8-Diaminononanoate (R03231, EC 2.6.1.62). Catalysed by adenosylmethionine---8-amino-7-oxononanoate aminotransferase: BB28_13415.
4. 7,8-Diaminononanoate => Dethiobiotin. ATP + 7,8-Diaminononanoate + CO2 <=> ADP + Orthophosphate + Dethiobiotin (R03182, EC 6.3.3.3). Catalysed by dethiobiotin synthetase: BB28_13405.
5. Dethiobiotin => Biotin. Dethiobiotin + Sulfur donor + 2 S-Adenosyl-L-methionine + 2 e- + 2 H+ <=> Biotin + 2 L-Methionine + 2 5'-Deoxyadenosine (R01078, EC 2.8.1.6). Catalysed by biotin synthase: BB28_13395.

Adenine ribonucleotide biosynthesis, IMP => ADP,ATP (module M00049, complete in this genome)
1. IMP => N6-(1,2-Dicarboxyethyl)-AMP. GTP + IMP + L-Aspartate <=> GDP + Orthophosphate + N6-(1,2-Dicarboxyethyl)-AMP (R01135, EC 6.3.4.4). Catalysed by adenylosuccinate synthase: BB28_21890.
2. N6-(1,2-Dicarboxyethyl)-AMP => AMP. N6-(1,2-Dicarboxyethyl)-AMP <=> Fumarate + AMP (R01083, EC 4.3.2.2). Catalysed by adenylosuccinate lyase: BB28_03305.
3. AMP => ADP. ATP + AMP <=> 2 ADP (R00127, EC 2.7.4.3). Catalysed by adenylate kinase: BB28_19385.
4. ADP => ATP. ATP + NDP <=> ADP + Nucleoside triphosphate (R00331, EC 2.7.4.6). Catalysed by nucleoside-diphosphate kinase: BB28_08750.

Pantothenate biosynthesis, valine/L-aspartate => pantothenate (module M00119, complete in this genome)
1. L-Valine <=> 3-Methyl-2-oxobutanoic acid. L-Valine + 2-Oxoglutarate <=> 3-Methyl-2-oxobutanoic acid + L-Glutamate (R01214, EC 2.6.1.42). Catalysed by branched-chain amino acid aminotransferase: BB28_10140.
2. 3-Methyl-2-oxobutanoic acid => 2-Dehydropantoate. 5,10-Methylenetetrahydrofolate + 3-Methyl-2-oxobutanoic acid + H2O <=> Tetrahydrofolate + 2-Dehydropantoate (R01226, EC 2.1.2.11). Catalysed by 3-methyl-2-oxobutanoate hydroxymethyltransferase: BB28_09985.
3. 2-Dehydropantoate => (R)-Pantoate. Reaction R02472.
4. New starting compound: L-Aspartate => beta-Alanine. L-Aspartate <=> beta-Alanine + CO2 (R00489, EC 4.1.1.11). Catalysed by aspartate 1-decarboxylase: BB28_02555.
5. (R)-Pantoate + beta-Alanine => Pantothenate. ATP + (R)-Pantoate + beta-Alanine <=> AMP + Diphosphate + Pantothenate (R02473, EC 6.3.2.1). Catalysed by pantoate--beta-alanine ligase: BB28_02550.

Lipoic acid biosynthesis, plants and bacteria, octanoyl-ACP => dihydrolipoyl-E2/H (module M00881, complete in this genome)
1. Octanoyl-[acp] => [Lipoyl-carrier protein E2]-N6-octanoyl-L-lysine. Octanoyl-[acp] + Lipoyl-carrier protein E2 <=> [Lipoyl-carrier protein E2]-N6-octanoyl-L-lysine + Acyl-carrier protein (R12427, EC 2.3.1.181). Catalysed by lipoyl(octanoyl) transferase: BB28_10105.
2. [Lipoyl-carrier protein E2]-N6-octanoyl-L-lysine => Enzyme N6-(dihydrolipoyl)lysine. [Lipoyl-carrier protein E2]-N6-octanoyl-L-lysine + [Fe-S] cluster scaffold protein carrying a [4Fe-4S]2+ cluster + 2 S-Adenosyl-L-methionine + 2 Reduced [2Fe-2S] ferredoxin + 8 H+ <=> Enzyme N6-(dihydrolipoyl)lysine + [Fe-S] cluster scaffold protein + 2 Hydrogen sulfide + 4 Fe2+ + 2 L-Methionine + 2 5'-Deoxyadenosine + 2 Oxidized [2Fe-2S] ferredoxin (R12423, EC 2.8.1.8). Catalysed by lipoyl synthase: BB28_10100.
3. From the substrate of step 1: Octanoyl-[acp] => [Glycine cleavage system H]-N6-octanoyl-L-lysine. Octanoyl-[acp] + Glycine cleavage system H <=> [Glycine cleavage system H]-N6-octanoyl-L-lysine + Acyl-carrier protein (R12428, EC 2.3.1.181). Catalysed by lipoyl(octanoyl) transferase: BB28_10105.
4. [Glycine cleavage system H]-N6-octanoyl-L-lysine => Dihydrolipoylprotein. [Glycine cleavage system H]-N6-octanoyl-L-lysine + [Fe-S] cluster scaffold protein carrying a [4Fe-4S]2+ cluster + 2 S-Adenosyl-L-methionine + 2 Reduced [2Fe-2S] ferredoxin + 8 H+ <=> Dihydrolipoylprotein + [Fe-S] cluster scaffold protein + 2 Hydrogen sulfide + 4 Fe2+ + 2 L-Methionine + 2 5'-Deoxyadenosine + 2 Oxidized [2Fe-2S] ferredoxin (R12424, EC 2.8.1.8). Catalysed by lipoyl synthase: BB28_10100.

Cobalamin biosynthesis, aerobic, uroporphyrinogen III => precorrin 2 => cobyrinate a,c-diamide (module M00925, partly present)
1. Uroporphyrinogen III => Precorrin 2. Reaction R03194 (BB28_15905, BB28_20550), as in step 6 of module M00846.
2. Precorrin 2 => Precorrin 3A. S-Adenosyl-L-methionine + Precorrin 2 <=> S-Adenosyl-L-homocysteine + Precorrin 3A + H+ (R03948, EC 2.1.1.130). Catalysed by precorrin-2 C20-methyltransferase / precorrin-3B C17-methyltransferase: BB28_11055.
3. Precorrin 3A => Precorrin 3B. Precorrin 3A + Oxygen + NADH + H+ <=> Precorrin 3B + NAD+ + H2O (R05217, EC 1.14.13.83). Catalysed by precorrin-3B synthase: BB28_11065.
4. Precorrin 3B => Precorrin 4. S-Adenosyl-L-methionine + Precorrin 3B <=> S-Adenosyl-L-homocysteine + Precorrin 4 (R05180, EC 2.1.1.131). Catalysed by precorrin-2 C20-methyltransferase / precorrin-3B C17-methyltransferase: BB28_11055.
5. Precorrin 4 => Precorrin 5. S-Adenosyl-L-methionine + Precorrin 4 <=> S-Adenosyl-L-homocysteine + Precorrin 5 (R05181, EC 2.1.1.133). Catalysed by precorrin-4/cobalt-precorrin-4 C11-methyltransferase: BB28_11045.
6. Precorrin 5 => Precorrin 6X. Precorrin 6X + Acetate + S-Adenosyl-L-homocysteine <=> Precorrin 5 + S-Adenosyl-L-methionine + H2O (R05219, EC 2.1.1.152). Catalysed by precorrin-6A synthase: BB28_05165.
7. Precorrin 6X => Precorrin 6Y. Precorrin 6Y + NADP+ <=> Precorrin 6X + NADPH + H+ (R05150, EC 1.3.1.54). Catalysed by precorrin-6A/cobalt-precorrin-6A reductase: BB28_11050.
8. Precorrin 6Y => Precorrin 8X. 2 S-Adenosyl-L-methionine + Precorrin 6Y <=> 2 S-Adenosyl-L-homocysteine + Precorrin 8X + CO2 (R05149, EC 2.1.1.132). Catalysed by precorrin-6B C5,15-methyltransferase / cobalt-precorrin-6B C5,C15-methyltransferase: BB28_11040.
9. Precorrin 8X <=> Hydrogenobyrinate (R05177, EC 5.4.99.61). Catalysed by precorrin-8X/cobalt-precorrin-8 methylmutase: BB28_11060.
10. Hydrogenobyrinate => Hydrogenobyrinate a,c diamide. Hydrogenobyrinate + 2 L-Glutamine + 2 ATP + 2 H2O <=> Hydrogenobyrinate a,c diamide + 2 Orthophosphate + 2 L-Glutamate + 2 ADP (R05224, EC 6.3.5.9). Catalysed by cobyrinic acid a,c-diamide synthase: BB28_15980.
11. Hydrogenobyrinate a,c diamide => Cob(II)yrinate a,c diamide. Hydrogenobyrinate a,c diamide + Cobalt ion + ATP + H2O <=> Cob(II)yrinate a,c diamide + Orthophosphate + ADP + H+ (R05227, EC 6.6.1.2). Catalysed by cobaltochelatase CobN: cobN (BB28_11070).

Riboflavin biosynthesis, plants and bacteria, GTP => riboflavin/FMN/FAD (module M00125, partly present)
1. GTP => 2,5-Diamino-6-(5-phospho-D-ribosylamino)pyrimidin-4(3H)-one. GTP + 4 H2O <=> Formate + 2,5-Diamino-6-(5-phospho-D-ribosylamino)pyrimidin-4(3H)-one + 2 Orthophosphate (R00425, EC 3.5.4.25). Catalysed by 3,4-dihydroxy 2-butanone 4-phosphate synthase / GTP cyclohydrolase II: BB28_13945.
2. 2,5-Diamino-6-(5-phospho-D-ribosylamino)pyrimidin-4(3H)-one => 5-Amino-6-(5'-phosphoribosylamino)uracil. 2,5-Diamino-6-(5-phospho-D-ribosylamino)pyrimidin-4(3H)-one + H2O <=> 5-Amino-6-(5'-phosphoribosylamino)uracil + Ammonia (R03459, EC 3.5.4.26). Catalysed by diaminohydroxyphosphoribosylaminopyrimidine deaminase / 5-amino-6-(5-phosphoribosylamino)uracil reductase: BB28_14010.
3. 5-Amino-6-(5'-phosphoribosylamino)uracil => 5-Amino-6-(5'-phospho-D-ribitylamino)uracil. 5-Amino-6-(5'-phospho-D-ribitylamino)uracil + NADP+ <=> 5-Amino-6-(5'-phosphoribosylamino)uracil + NADPH + H+ (R03458, EC 1.1.1.193). Catalysed by diaminohydroxyphosphoribosylaminopyrimidine deaminase / 5-amino-6-(5-phosphoribosylamino)uracil reductase: BB28_14010.
4. 5-Amino-6-(5'-phospho-D-ribitylamino)uracil => 5-Amino-6-(1-D-ribitylamino)uracil. Reaction R07280.
